Biosynthesis of secondary metabolites - Rhodanobacter thiooxydans (part 2 of 3)
KEGG pathway rth01110
Organism: Rhodanobacter thiooxydans (Prokaryotes > Bacteria > other Gammaproteobacteria > Rhodanobacter)
The steps and any description are KEGG's general ones. This genome's genes are matched to them by orthology.

Ubiquinone biosynthesis, prokaryotes, chorismate (+ polyprenyl-PP) => ubiquinol (module M00117, partly present)
Step 3: 4-Hydroxy-3-polyprenylbenzoate <=> 2-Polyprenylphenol. Reaction R04985. No gene is listed for this step.
Step 4: 2-Polyprenylphenol <=> 2-Polyprenyl-6-hydroxyphenol. 2-Polyprenylphenol + NADPH + H+ + Oxygen <=> 2-Polyprenyl-6-hydroxyphenol + NADP+ + H2O (R08768, EC 1.14.13.240). Catalysed by 2-polyprenylphenol 6-hydroxylase: LRK53_16150.
Step 5: 2-Polyprenyl-6-hydroxyphenol <=> 2-Polyprenyl-6-methoxyphenol. 2-Polyprenyl-6-hydroxyphenol + S-Adenosyl-L-methionine <=> 2-Polyprenyl-6-methoxyphenol + S-Adenosyl-L-homocysteine (R08769, EC 2.1.1.222). Catalysed by 2-polyprenyl-6-hydroxyphenyl methylase / 3-demethylubiquinone-9 3-methyltransferase: ubiG (LRK53_03195), ubiG (LRK53_07480).
Step 6: 2-Polyprenyl-6-methoxyphenol <=> 2-Methoxy-6-all-trans-polyprenyl-1,4-benzoquinol. 2-Polyprenyl-6-methoxyphenol + Oxygen <=> 2-Methoxy-6-all-trans-polyprenyl-1,4-benzoquinol + H2O (R12658, EC 1.14.13.-). Catalysed by 2-octaprenyl-6-methoxyphenol hydroxylase: ubiH (LRK53_16155).
Step 7: 2-Methoxy-6-all-trans-polyprenyl-1,4-benzoquinol <=> 5-Methoxy-2-methyl-3-(all-trans-polyprenyl)benzene-1,4-diol. S-Adenosyl-L-methionine + 2-Methoxy-6-all-trans-polyprenyl-1,4-benzoquinol <=> S-Adenosyl-L-homocysteine + 5-Methoxy-2-methyl-3-(all-trans-polyprenyl)benzene-1,4-diol (R09737, EC 2.1.1.201). Catalysed by demethylmenaquinone methyltransferase / 2-methoxy-6-polyprenyl-1,4-benzoquinol methylase: ubiE (LRK53_03550).
Step 8: 5-Methoxy-2-methyl-3-(all-trans-polyprenyl)benzene-1,4-diol <=> 3-Demethylubiquinol. 5-Methoxy-2-methyl-3-(all-trans-polyprenyl)benzene-1,4-diol + Reduced acceptor + Oxygen <=> 3-Demethylubiquinol + Acceptor + H2O (R12067, EC 1.14.99.60). Catalysed by 3-demethoxyubiquinol 3-hydroxylase: coq7 (LRK53_16925).
Step 9: 3-Demethylubiquinol <=> Ubiquinol. S-Adenosyl-L-methionine + 3-Demethylubiquinol <=> S-Adenosyl-L-homocysteine + Ubiquinol (R12657, EC 2.1.1.64). Catalysed by 2-polyprenyl-6-hydroxyphenyl methylase / 3-demethylubiquinone-9 3-methyltransferase: ubiG.

Lysine biosynthesis, DAP aminotransferase pathway, aspartate => lysine (module M00527, partly present)
Step 1: L-Aspartate <=> 4-Phospho-L-aspartate. Reaction R00480 (LRK53_15945), as in step 1 of module M00018.
Step 2: 4-Phospho-L-aspartate <=> L-Aspartate 4-semialdehyde. Reaction R02291 (LRK53_08320), as in step 2 of module M00018.
Step 3: L-Aspartate 4-semialdehyde <=> (2S,4S)-4-Hydroxy-2,3,4,5-tetrahydrodipicolinate. L-Aspartate 4-semialdehyde + Pyruvate <=> (2S,4S)-4-Hydroxy-2,3,4,5-tetrahydrodipicolinate + H2O (R10147, EC 4.3.3.7). Catalysed by 4-hydroxy-tetrahydrodipicolinate synthase: dapA (LRK53_13535).
Step 4: (2S,4S)-4-Hydroxy-2,3,4,5-tetrahydrodipicolinate <=> 2,3,4,5-Tetrahydrodipicolinate. 2,3,4,5-Tetrahydrodipicolinate + NAD+ + H2O <=> (2S,4S)-4-Hydroxy-2,3,4,5-tetrahydrodipicolinate + NADH + H+ (R04198, EC 1.17.1.8). Catalysed by 4-hydroxy-tetrahydrodipicolinate reductase: dapB (LRK53_04195), dapB (LRK53_11375). Alternatively: 2,3,4,5-Tetrahydrodipicolinate + NADP+ + H2O <=> (2S,4S)-4-Hydroxy-2,3,4,5-tetrahydrodipicolinate + NADPH + H+ (R04199, EC 1.17.1.8). Catalysed by 4-hydroxy-tetrahydrodipicolinate reductase: dapB.
Step 5: 2,3,4,5-Tetrahydrodipicolinate <=> LL-2,6-Diaminoheptanedioate. Reaction R07613. No gene is listed for this step.
Step 6: LL-2,6-Diaminoheptanedioate <=> meso-2,6-Diaminoheptanedioate (R02735, EC 5.1.1.7). Catalysed by diaminopimelate epimerase: dapF (LRK53_02325).
Step 7: meso-2,6-Diaminoheptanedioate <=> L-Lysine. meso-2,6-Diaminoheptanedioate <=> L-Lysine + CO2 (R00451, EC 4.1.1.20). Catalysed by diaminopimelate decarboxylase: lysA (LRK53_17040); bifunctional diaminopimelate decarboxylase / aspartate kinase: LRK53_15945.

C5 isoprenoid biosynthesis, mevalonate pathway (module M00095, partly present)
Step 1: Acetyl-CoA <=> Acetoacetyl-CoA. 2 Acetyl-CoA <=> CoA + Acetoacetyl-CoA (R00238, EC 2.3.1.16, 2.3.1.9). Catalysed by acetyl-CoA C-acetyltransferase: LRK53_10540, LRK53_10715, LRK53_13375, LRK53_13670, LRK53_17995; acetyl-CoA acyltransferase: LRK53_11215.
Step 2: Acetoacetyl-CoA + Acetyl-CoA <=> (S)-3-Hydroxy-3-methylglutaryl-CoA. Reaction R01978. No gene is listed for this step.
Step 3: (S)-3-Hydroxy-3-methylglutaryl-CoA <=> (R)-Mevalonate. Reaction R02082. No gene is listed for this step.
Step 4: (R)-Mevalonate <=> (R)-5-Phosphomevalonate. Reaction R02245. No gene is listed for this step.
Step 5: (R)-5-Phosphomevalonate <=> (R)-5-Diphosphomevalonate. ATP + (R)-5-Phosphomevalonate <=> ADP + (R)-5-Diphosphomevalonate (R03245, EC 2.7.4.2). Catalysed by phosphomevalonate kinase: LRK53_02350.
Step 6: (R)-5-Diphosphomevalonate <=> Isopentenyl diphosphate. ATP + (R)-5-Diphosphomevalonate <=> ADP + Orthophosphate + Isopentenyl diphosphate + CO2 (R01121, EC 4.1.1.33). Catalysed by diphosphomevalonate decarboxylase: mvaD (LRK53_02355).
Step 7: Isopentenyl diphosphate <=> Dimethylallyl diphosphate. Reaction R01123 (idi), as in step 8 of module M00096.

Ornithine-ammonia cycle (module M00978, partly present)
Step 1: Ammonia <=> L-Glutamine. ATP + L-Glutamate + Ammonia <=> ADP + Orthophosphate + L-Glutamine (R00253, EC 6.3.1.2). Catalysed by glutamine synthetase: glnA (LRK53_00320).
Step 2: L-Glutamine <=> Carbamoyl phosphate. 2 ATP + L-Glutamine + HCO3- + H2O <=> 2 ADP + Orthophosphate + L-Glutamate + Carbamoyl phosphate (R00575, EC 6.3.5.5). Catalysed by carbamoyl-phosphate synthase large subunit: carB (LRK53_11360); carbamoyl-phosphate synthase small subunit: carA (LRK53_11365).
Step 3: Carbamoyl phosphate <=> L-Citrulline. Reaction R01398. No gene is listed for this step.
Step 4: L-Citrulline <=> N-(L-Arginino)succinate. ATP + L-Citrulline + L-Aspartate <=> AMP + Diphosphate + N-(L-Arginino)succinate (R01954, EC 6.3.4.5). Catalysed by argininosuccinate synthase: LRK53_07545.
Step 5: N-(L-Arginino)succinate <=> L-Arginine. N-(L-Arginino)succinate <=> Fumarate + L-Arginine (R01086, EC 4.3.2.1). Catalysed by argininosuccinate lyase: LRK53_07565.
Step 6: L-Arginine <=> CO2 + Ammonia. Reaction R13308. No gene is listed for this step.

Further reactions
3-Oxo-OPC8-CoA <=> OPC6-CoA. OPC6-CoA + Acetyl-CoA <=> CoA + 3-Oxo-OPC8-CoA (R07891, EC 2.3.1.16). Catalysed by acetyl-CoA acyltransferase: LRK53_11215.
3-Oxo-OPC6-CoA <=> OPC4-CoA. OPC4-CoA + Acetyl-CoA <=> CoA + 3-Oxo-OPC6-CoA (R07895, EC 2.3.1.16). Catalysed by acetyl-CoA acyltransferase: LRK53_11215.
3-Oxo-OPC4-CoA <=> (+)-7-Isojasmonic acid CoA. (+)-7-Isojasmonic acid CoA + Acetyl-CoA <=> CoA + 3-Oxo-OPC4-CoA (R07899, EC 2.3.1.16). Catalysed by acetyl-CoA acyltransferase: LRK53_11215.
Geranylgeranyl diphosphate <=> Prephytoene diphosphate. 2 Geranylgeranyl diphosphate <=> Diphosphate + Prephytoene diphosphate (R02065, EC 2.5.1.32). Catalysed by 15-cis-phytoene synthase: LRK53_07490.
Prephytoene diphosphate <=> 15-cis-Phytoene. Prephytoene diphosphate <=> Diphosphate + 15-cis-Phytoene (R04218, EC 2.5.1.32). Catalysed by 15-cis-phytoene synthase: LRK53_07490.
(S)-3-Hydroxy-3-methylglutaryl-CoA <=> (R)-Mevalonate. (R)-Mevalonate + CoA + 2 NAD+ <=> (S)-3-Hydroxy-3-methylglutaryl-CoA + 2 NADH + 2 H+ (R02081, EC 1.1.1.88). Catalysed by hydroxymethylglutaryl-CoA reductase: LRK53_02345.
1,4-Dihydroxy-2-naphthoyl-CoA <=> 1,4-Dihydroxy-2-naphthoate. 1,4-Dihydroxy-2-naphthoyl-CoA + H2O <=> 1,4-Dihydroxy-2-naphthoate + CoA (R07262, EC 3.1.2.28). Catalysed by 1,4-dihydroxy-2-naphthoyl-CoA hydrolase: LRK53_01505.
2-Phosphoglycolate <=> Glycolate. 2-Phosphoglycolate + H2O <=> Glycolate + Orthophosphate (R01334, EC 3.1.3.18). Catalysed by phosphoglycolate phosphatase: LRK53_04280.
Hydrogen peroxide <=> Oxygen. 2 Hydrogen peroxide <=> Oxygen + 2 H2O (R00009, EC 1.11.1.6). Catalysed by catalase: LRK53_13690.
Glycine <=> L-Serine. 5,10-Methylenetetrahydrofolate + Glycine + H2O <=> Tetrahydrofolate + L-Serine (R00945, EC 2.1.2.1). Catalysed by glycine hydroxymethyltransferase: LRK53_05390.
D-Glycerate <=> 3-Phospho-D-glycerate. ATP + D-Glycerate <=> ADP + 3-Phospho-D-glycerate (R01514, EC 2.7.1.31). Catalysed by D-glycerate 3-kinase: LRK53_05645.
Glycine <=> Ammonia. Glycine + Tetrahydrofolate + NAD+ <=> 5,10-Methylenetetrahydrofolate + Ammonia + CO2 + NADH + H+ (R01221, EC 1.4.1.27). Catalysed by glycine cleavage system P protein (glycine dehydrogenase): gcvP (LRK53_09610); dihydrolipoyl dehydrogenase: lpdA (LRK53_04190), lpdA (LRK53_09150); glycine cleavage system T protein (aminomethyltransferase): gcvT (LRK53_04495); glycine cleavage system H protein: gcvH (LRK53_04500).
alpha-D-Sedoheptulopyranose 7-phosphate <=> 2-epi-5-epi-Valiolone. alpha-D-Sedoheptulopyranose 7-phosphate <=> 2-epi-5-epi-Valiolone + Orthophosphate (R10937, EC 4.2.3.152). Catalysed by 2-epi-5-epi-valiolone synthase: LRK53_03190.
Demethylmenaquinol <=> Menaquinol. Demethylmenaquinol + S-Adenosyl-L-methionine <=> Menaquinol + S-Adenosyl-L-homocysteine (R09736, EC 2.1.1.163). Catalysed by demethylmenaquinone methyltransferase / 2-methoxy-6-polyprenyl-1,4-benzoquinol methylase: ubiE.
D-Fructose 6-phosphate <=> D-Mannose 6-phosphate. D-Mannose 6-phosphate <=> D-Fructose 6-phosphate (R00772, EC 5.3.1.8). Catalysed by mannose-1-phosphate guanylyltransferase / mannose-6-phosphate isomerase: LRK53_04345.
D-Mannose 6-phosphate <=> D-Mannose 1-phosphate (R01818, EC 5.4.2.8). Catalysed by phosphomannomutase / phosphoglucomutase: LRK53_17895.
D-Mannose 1-phosphate <=> GDP-mannose. GTP + D-Mannose 1-phosphate <=> Diphosphate + GDP-mannose (R00885, EC 2.7.7.13). Catalysed by mannose-1-phosphate guanylyltransferase / mannose-6-phosphate isomerase: LRK53_04345.
Anthraniloyl-CoA <=> 2-Methylquinolin-4-ol. Anthraniloyl-CoA + 2 Malonyl-CoA <=> 2-Methylquinolin-4-ol + 3 CO2 + 3 CoA (R12049, EC 2.3.1.-). Catalysed by acyl carrier protein: LRK53_02220, LRK53_06950, acpP (LRK53_08890).
Indoleglycerol phosphate <=> Indole. Indoleglycerol phosphate <=> Indole + D-Glyceraldehyde 3-phosphate (R02340, EC 4.2.1.20). Catalysed by tryptophan synthase alpha chain: trpA; tryptophan synthase beta chain: trpB.
L-Methionine <=> S-Adenosyl-L-methionine. Orthophosphate + Diphosphate + S-Adenosyl-L-methionine <=> ATP + L-Methionine + H2O (R00177, EC 2.5.1.6). Catalysed by S-adenosylmethionine synthetase: metK (LRK53_16455).
L-Tryptophan <=> 7-Chloro-L-tryptophan. L-Tryptophan + FADH2 + Cl- + Oxygen + H+ <=> 7-Chloro-L-tryptophan + FAD + 2 H2O (R09570, EC 1.14.19.9). Catalysed by tryptophan 7-halogenase: LRK53_02435, LRK53_15490.
Prephenate <=> L-Arogenate. Oxaloacetate + L-Arogenate <=> L-Aspartate + Prephenate (R01731, EC 2.6.1.57). Catalysed by aromatic-amino-acid transaminase: LRK53_03475.
L-Arogenate <=> L-Phenylalanine. L-Arogenate <=> L-Phenylalanine + H2O + CO2 (R00691, EC 4.2.1.51). Catalysed by chorismate mutase / prephenate dehydratase: pheA.
O-Acetyl-L-serine + Hydrogen sulfide <=> L-Cysteine. O-Acetyl-L-serine + Hydrogen sulfide <=> L-Cysteine + Acetate (R00897, EC 2.5.1.47). Catalysed by cysteine synthase: LRK53_04690, cysK (LRK53_09205), LRK53_12330, LRK53_14550.
L-Glutamate + L-Cysteine => gamma-L-Glutamyl-L-cysteine. ATP + L-Glutamate + L-Cysteine <=> ADP + Orthophosphate + gamma-L-Glutamyl-L-cysteine (R00894, EC 6.3.2.2). Catalysed by glutamate---cysteine ligase: LRK53_03695.
L-Histidine => Hercynine. L-Histidine + 3 S-Adenosyl-L-methionine + H+ <=> Hercynine + 3 S-Adenosyl-L-homocysteine (R01169, EC 2.1.1.44). Catalysed by L-histidine Nalpha-methyltransferase: egtD (LRK53_13975).
trans,trans-Farnesyl diphosphate <=> di-trans,poly-cis-Undecaprenyl diphosphate. trans,trans-Farnesyl diphosphate + 8 Isopentenyl diphosphate <=> di-trans,poly-cis-Undecaprenyl diphosphate + 8 Diphosphate (R06447, EC 2.5.1.31). Catalysed by undecaprenyl diphosphate synthase: uppS (LRK53_06685).
trans,trans-Farnesyl diphosphate <=> all-trans-Octaprenyl diphosphate. trans,trans-Farnesyl diphosphate + 5 Isopentenyl diphosphate <=> all-trans-Octaprenyl diphosphate + 5 Diphosphate (R09248, EC 2.5.1.90). Catalysed by octaprenyl-diphosphate synthase: LRK53_04785.
Acyl-carrier protein + Malonyl-CoA <=> Malonyl-[acyl-carrier protein]. Malonyl-CoA + Acyl-carrier protein <=> CoA + Malonyl-[acyl-carrier protein] (R01626, EC 2.3.1.39). Catalysed by [acyl-carrier-protein] S-malonyltransferase: fabD (LRK53_08880).
Acetyl-CoA <=> Malonyl-CoA. ATP + Acetyl-CoA + HCO3- <=> ADP + Orthophosphate + Malonyl-CoA (R00742, EC 6.4.1.2). Catalysed by acetyl-CoA carboxylase, biotin carboxylase subunit: accC (LRK53_01605); acetyl-CoA carboxylase carboxyl transferase subunit alpha: LRK53_06620; acetyl-CoA carboxylase carboxyl transferase subunit beta: accD (LRK53_08360); acetyl-CoA carboxylase biotin carboxyl carrier protein: accB (LRK53_01615).
Acetate <=> Acetyl-CoA. ATP + Acetate + CoA <=> AMP + Diphosphate + Acetyl-CoA (R00235, EC 6.2.1.1). Catalysed by acetyl-CoA synthetase: acs (LRK53_00080).
Propanoyl-CoA + Acetyl-CoA <=> 2-Methylacetoacetyl-CoA. Propanoyl-CoA + Acetyl-CoA <=> CoA + 2-Methylacetoacetyl-CoA (R00927, EC 2.3.1.16). Catalysed by acetyl-CoA acyltransferase: LRK53_11215.
cis-beta-D-Glucosyl-2-hydroxycinnamate <=> cis-2-Hydroxycinnamate. cis-beta-D-Glucosyl-2-hydroxycinnamate + H2O <=> cis-2-Hydroxycinnamate + D-Glucose (R04998, EC 3.2.1.21). Catalysed by beta-glucosidase: LRK53_00850, LRK53_09625; beta-glucosidase: LRK53_02460.
Acetaldehyde <=> Acetate. Acetaldehyde + NADP+ + H2O <=> Acetate + NADPH + H+ (R00711, EC 1.2.1.-). Catalysed by aldehyde dehydrogenase: LRK53_06200.
Malonyl-CoA <=> Dodecanoyl-[acyl-carrier protein]. Malonyl-CoA + Acetyl-CoA <=> Dodecanoyl-[acyl-carrier protein] (R11671). Catalysed by 3-oxoacyl-[acyl-carrier protein] reductase: fabG (LRK53_02255), LRK53_07375, fabG (LRK53_08885), LRK53_18050; [acyl-carrier-protein] S-malonyltransferase: fabD.
L-Aspartate <=> Oxaloacetate. L-Aspartate + 2-Oxoglutarate <=> Oxaloacetate + L-Glutamate (R00355, EC 2.6.1.1). Catalysed by aspartate aminotransferase: LRK53_09430.
Pyruvate <=> Phosphoenolpyruvate. ATP + Pyruvate + H2O <=> AMP + Phosphoenolpyruvate + Orthophosphate (R00199, EC 2.7.9.2). Catalysed by pyruvate, water dikinase: ppsA (LRK53_12075).
Pyruvate <=> Phosphoenolpyruvate. ATP + Pyruvate <=> ADP + Phosphoenolpyruvate (R00200, EC 2.7.1.40). Catalysed by pyruvate kinase: pyk (LRK53_17135).
Pyruvate <=> Acetyl-CoA. Pyruvate + CoA + NAD+ <=> Acetyl-CoA + CO2 + NADH + H+ (R00209, EC 1.2.1.104). Catalysed by pyruvate dehydrogenase E1 component: aceE (LRK53_04075); dihydrolipoyl dehydrogenase: lpdA; pyruvate dehydrogenase E2 component (dihydrolipoyllysine-residue acetyltransferase): aceF (LRK53_04185).
Oxaloacetate <=> Phosphoenolpyruvate. GTP + Oxaloacetate <=> GDP + Phosphoenolpyruvate + CO2 (R00431, EC 4.1.1.32). Catalysed by phosphoenolpyruvate carboxykinase (GTP): LRK53_04585.
Oxaloacetate <=> Phosphoenolpyruvate. ITP + Oxaloacetate <=> IDP + Phosphoenolpyruvate + CO2 (R00726, EC 4.1.1.32). Catalysed by phosphoenolpyruvate carboxykinase (GTP): LRK53_04585.
L-Tyrosine <=> 3-(4-Hydroxyphenyl)pyruvate. L-Tyrosine + 2-Oxoglutarate <=> 3-(4-Hydroxyphenyl)pyruvate + L-Glutamate (R00734, EC 2.6.1.1, 2.6.1.57, 2.6.1.9). Catalysed by aspartate aminotransferase: LRK53_09430; histidinol-phosphate aminotransferase: hisC; aromatic-amino-acid transaminase: LRK53_03475.
Dimethylallyl diphosphate <=> tRNA containing 6-isopentenyladenosine. Dimethylallyl diphosphate + tRNA adenine <=> Diphosphate + tRNA containing 6-isopentenyladenosine (R01122, EC 2.5.1.75). Catalysed by tRNA dimethylallyltransferase: miaA (LRK53_09520).
Dimethylallyl diphosphate <=> 1-Hydroxy-2-methyl-2-butenyl 4-diphosphate. Dimethylallyl diphosphate + 2 Oxidized ferredoxin + H2O <=> 1-Hydroxy-2-methyl-2-butenyl 4-diphosphate + 2 Reduced ferredoxin + 2 H+ (R08210, EC 1.17.7.4). Catalysed by 4-hydroxy-3-methylbut-2-en-1-yl diphosphate reductase: ispH.
Menaquinone <=> Menaquinol. Menaquinone + H+ + NADH <=> Menaquinol + NAD+ (R02964, EC 1.6.5.2). Catalysed by NAD(P)H dehydrogenase (quinone): wrbA (LRK53_06160).
Phylloquinol <=> Phylloquinone. Phylloquinone + NADH + H+ <=> Phylloquinol + NAD+ (R03816, EC 1.6.5.2). Catalysed by NAD(P)H dehydrogenase (quinone): wrbA.
L-Valine <=> 3-Methyl-2-oxobutanoic acid. L-Valine + Pyruvate <=> 3-Methyl-2-oxobutanoic acid + L-Alanine (R01215, EC 2.6.1.66). Catalysed by alanine-synthesizing transaminase: LRK53_04055.
L-Valine <=> 3-Methyl-2-oxobutanoic acid. L-Valine + H2O + NAD+ <=> 3-Methyl-2-oxobutanoic acid + Ammonia + NADH + H+ (R01434, EC 1.4.1.9). Catalysed by leucine dehydrogenase: LRK53_13350.
L-Isoleucine <=> (S)-3-Methyl-2-oxopentanoic acid. L-Isoleucine + NAD+ + H2O <=> (S)-3-Methyl-2-oxopentanoic acid + Ammonia + NADH + H+ (R02196, EC 1.4.1.9). Catalysed by leucine dehydrogenase: LRK53_13350.
2-Oxoglutarate <=> Succinyl-CoA. 2-Oxoglutarate + CoA + NAD+ <=> Succinyl-CoA + CO2 + NADH + H+ (R08549, EC 1.2.1.105). Catalysed by 2-oxoglutarate dehydrogenase E1 component: LRK53_09160; dihydrolipoyl dehydrogenase: lpdA; 2-oxoglutarate dehydrogenase E2 component (dihydrolipoamide succinyltransferase): odhB (LRK53_09155).
L-Glutamate <=> 2-Oxoglutarate. 2 L-Glutamate + NADP+ <=> L-Glutamine + 2-Oxoglutarate + NADPH + H+ (R00114, EC 1.4.1.13). Catalysed by glutamate synthase (NADPH) large chain: LRK53_00070; glutamate synthase (NADPH) small chain: LRK53_00065.
L-Glutamate <=> L-Glutamyl 5-phosphate. ATP + L-Glutamate <=> ADP + L-Glutamyl 5-phosphate (R00239, EC 2.7.2.11). Catalysed by glutamate 5-kinase: proB (LRK53_07570).
L-Glutamate <=> N-Acetyl-L-glutamate. Acetyl-CoA + L-Glutamate <=> CoA + N-Acetyl-L-glutamate (R00259, EC 2.3.1.1). Catalysed by bifunctional N-acetylglutamate synthase/kinase: LRK53_07555.
N-Acetyl-L-glutamate <=> N-Acetyl-L-glutamate 5-phosphate. ATP + N-Acetyl-L-glutamate <=> ADP + N-Acetyl-L-glutamate 5-phosphate (R02649, EC 2.7.2.8). Catalysed by bifunctional N-acetylglutamate synthase/kinase: LRK53_07555.
Uroporphyrinogen I <=> Coproporphyrinogen I. Uroporphyrinogen I <=> Coproporphyrinogen I + 4 CO2 (R04972, EC 4.1.1.37). Catalysed by uroporphyrinogen decarboxylase: hemE.
Heme <=> Heme O. Heme + H2O + trans,trans-Farnesyl diphosphate <=> Heme O + Diphosphate (R07411, EC 2.5.1.141). Catalysed by heme o synthase: cyoE (LRK53_01315).
Heme O <=> Heme A. Heme O + H2O + 2 Acceptor <=> Heme A + 2 Reduced acceptor (R07412, EC 1.17.99.9). Catalysed by heme a synthase: LRK53_01310.
3-Phospho-D-glycerate <=> 3-Phospho-D-glyceroyl phosphate. ATP + 3-Phospho-D-glycerate <=> ADP + 3-Phospho-D-glyceroyl phosphate (R01512, EC 2.7.2.3). Catalysed by phosphoglycerate kinase: LRK53_04285.
3-Phospho-D-glycerate <=> 3-Phosphonooxypyruvate. 3-Phospho-D-glycerate + NAD+ <=> 3-Phosphonooxypyruvate + NADH + H+ (R01513, EC 1.1.1.95). Catalysed by D-3-phosphoglycerate dehydrogenase / 2-oxoglutarate reductase: serA (LRK53_06795).
L-Serine <=> Pyruvate. L-Serine <=> Pyruvate + Ammonia (R00220, EC 4.3.1.17, 4.3.1.19). Catalysed by L-serine dehydratase: LRK53_04750; threonine dehydratase: LRK53_02990, ilvA (LRK53_03075).
O-Phospho-L-serine <=> 3-Phosphonooxypyruvate. O-Phospho-L-serine + 2-Oxoglutarate <=> 3-Phosphonooxypyruvate + L-Glutamate (R04173, EC 2.6.1.52). Catalysed by phosphoserine aminotransferase: serC (LRK53_09750).
L-Serine <=> L-Cysteine. L-Serine + Hydrogen sulfide <=> L-Cysteine + H2O (R00891, EC 4.2.1.22). Catalysed by cystathionine beta-synthase: LRK53_04315.
L-Serine <=> L-Cystathionine. L-Serine + L-Homocysteine <=> L-Cystathionine + H2O (R01290, EC 4.2.1.22). Catalysed by cystathionine beta-synthase: LRK53_04315.
L-Cystathionine <=> L-Cysteine. L-Cystathionine + H2O <=> L-Cysteine + Ammonia + 2-Oxobutanoate (R01001, EC 4.4.1.1). Catalysed by cystathionine gamma-lyase: LRK53_04370.
L-Homocysteine <=> L-Methionine. 5-Methyltetrahydrofolate + L-Homocysteine <=> Tetrahydrofolate + L-Methionine (R00946, EC 2.1.1.13). Catalysed by 5-methyltetrahydrofolate--homocysteine methyltransferase: metH (LRK53_07915), LRK53_07920.
2-(2'-Methylthio)ethylmalic acid <=> 3-(2'-Methylthio)ethylmalic acid (R08620, EC 4.2.1.170). Catalysed by 3-isopropylmalate/(R)-2-methylmalate dehydratase large subunit: leuC.
2-Oxo-5-methylthiopentanoic acid <=> Homomethionine. 2-Oxo-5-methylthiopentanoic acid + L-Amino acid <=> Homomethionine + 2-Oxo acid (R08622, EC 2.6.1.-). Catalysed by branched-chain amino acid aminotransferase: LRK53_03115, LRK53_16515.
2-Phospho-D-glycerate <=> Phosphoenolpyruvate. 2-Phospho-D-glycerate <=> Phosphoenolpyruvate + H2O (R00658, EC 4.2.1.11). Catalysed by enolase 1/2/3: eno (LRK53_10955), eno (LRK53_12305).
2-Phospho-D-glycerate <=> 3-Phospho-D-glycerate (R01518, EC 5.4.2.11). Catalysed by 2,3-bisphosphoglycerate-dependent phosphoglycerate mutase: gpmA (LRK53_02545), LRK53_10995.
Ammonia <=> L-Glutamine. L-Glutamine + H2O <=> L-Glutamate + Ammonia (R00256, EC 6.3.5.5). Catalysed by carbamoyl-phosphate synthase large subunit: carB; carbamoyl-phosphate synthase small subunit: carA.
L-Proline <=> (S)-1-Pyrroline-5-carboxylate. L-Proline + NAD+ <=> (S)-1-Pyrroline-5-carboxylate + NADH + H+ (R01248, EC 1.5.1.2). Catalysed by pyrroline-5-carboxylate reductase: proC (LRK53_05680).
L-Proline <=> (S)-1-Pyrroline-5-carboxylate. L-Proline + NADP+ <=> (S)-1-Pyrroline-5-carboxylate + NADPH + H+ (R01251, EC 1.5.1.2). Catalysed by pyrroline-5-carboxylate reductase: proC.
L-Proline <=> (S)-1-Pyrroline-5-carboxylate. L-Proline + Quinone <=> (S)-1-Pyrroline-5-carboxylate + Hydroquinone (R01253, EC 1.5.5.2). Catalysed by RHH-type transcriptional regulator, proline utilization regulon repressor / proline dehydrogenase / delta 1-pyrroline-5-carboxylate dehydrogenase: putA (LRK53_01265).
ATP + Glycerol <=> ADP + sn-Glycerol 3-phosphate (R00847, EC 2.7.1.30). Catalysed by glycerol kinase: glpK (LRK53_17825).
CDP-diacylglycerol <=> Phosphatidylserine. CDP-diacylglycerol + L-Serine <=> CMP + Phosphatidylserine (R01800, EC 2.7.8.8). Catalysed by CDP-diacylglycerol---serine O-phosphatidyltransferase: pssA (LRK53_03455); CDP-diacylglycerol---serine O-phosphatidyltransferase: LRK53_05580.
Phosphatidylserine <=> Phosphatidylethanolamine. Phosphatidylserine <=> Phosphatidylethanolamine + CO2 (R02055, EC 4.1.1.65). Catalysed by phosphatidylserine decarboxylase: asd (LRK53_08295), LRK53_15320.
Phosphatidate <=> CDP-diacylglycerol. CTP + Phosphatidate <=> Diphosphate + CDP-diacylglycerol (R01799, EC 2.7.7.41). Catalysed by phosphatidate cytidylyltransferase: LRK53_06680.
1,2-Diacyl-sn-glycerol <=> Phosphatidate. ATP + 1,2-Diacyl-sn-glycerol <=> ADP + Phosphatidate (R02240, EC 2.7.1.107). Catalysed by diacylglycerol kinase (ATP): LRK53_05880.
Phosphatidylcholine <=> (9Z,12Z,15Z)-Octadecatrienoic acid. Phosphatidylcholine + H2O <=> 1-Acyl-sn-glycero-3-phosphocholine + (9Z,12Z,15Z)-Octadecatrienoic acid (R07859, EC 3.1.1.4). Catalysed by phospholipase A1/A2: LRK53_13845.
Phosphatidylcholine <=> (9Z,12Z,15Z)-Octadecatrienoic acid. Phosphatidylcholine + H2O <=> 2-Acyl-sn-glycero-3-phosphocholine + (9Z,12Z,15Z)-Octadecatrienoic acid (R07860, EC 3.1.1.32). Catalysed by phospholipase A1/A2: LRK53_13845.
ADP <=> ATP. ATP + NDP <=> ADP + Nucleoside triphosphate (R00331, EC 2.7.4.6). Catalysed by nucleoside-diphosphate kinase: ndk (LRK53_11200).
L-Glutamate 5-semialdehyde <=> L-Glutamyl 5-phosphate. L-Glutamate 5-semialdehyde + Orthophosphate + NADP+ <=> L-Glutamyl 5-phosphate + NADPH + H+ (R03313, EC 1.2.1.41). Catalysed by glutamate-5-semialdehyde dehydrogenase: LRK53_07575.
N-Acetyl-L-glutamate 5-semialdehyde <=> N-Acetyl-L-glutamate 5-phosphate. N-Acetyl-L-glutamate 5-semialdehyde + Orthophosphate + NADP+ <=> N-Acetyl-L-glutamate 5-phosphate + NADPH + H+ (R03443, EC 1.2.1.38). Catalysed by N-acetyl-gamma-glutamyl-phosphate reductase: argC (LRK53_07560).
S-Adenosylmethioninamine + Putrescine <=> Spermidine. S-Adenosylmethioninamine + Putrescine <=> 5'-Methylthioadenosine + Spermidine (R01920, EC 2.5.1.16). Catalysed by spermidine synthase: speE (LRK53_17955).
sn-Glycerol 3-phosphate <=> Glycerone phosphate. sn-Glycerol 3-phosphate + NAD+ <=> Glycerone phosphate + NADH + H+ (R00842, EC 1.1.1.94). Catalysed by glycerol-3-phosphate dehydrogenase (NAD(P)+): LRK53_03650.
sn-Glycerol 3-phosphate <=> Glycerone phosphate. sn-Glycerol 3-phosphate + NADP+ <=> Glycerone phosphate + NADPH + H+ (R00844, EC 1.1.1.94). Catalysed by glycerol-3-phosphate dehydrogenase (NAD(P)+): LRK53_03650.
sn-Glycerol 3-phosphate <=> Glycerone phosphate. sn-Glycerol 3-phosphate + FAD <=> Glycerone phosphate + FADH2 (R00848, EC 1.1.5.3). Catalysed by glycerol-3-phosphate dehydrogenase subunit C: LRK53_05245.
